platensimycin biosynthesis in an organism or community that the file does not name
Subsystem of Clostridium_sp_M62 (aitorres2/Analysis-of-Metabolic-Interactions-in-a-Synthetic-Consortium-Including-Butyrogenic-Gut-Microbes), a genome-scale metabolic model of an organism or community that the file does not name. It holds 41 reactions and 5 genes.

1. ATP:L-aspartate 4-phosphotransferase, EC 2.7.2.4
   ATP + L-Aspartate ⇌ ADP + 4-Phospho-L-aspartate  (cytosol)
   Genes: contig_34_49847_48648
   KEGG R00480; MetaNetX MNXR96085

2. L-Aspartate-4-semialdehyde:NADP+ oxidoreductase (phosphorylating), EC 1.2.1.11
   Phosphate + NADP + L-Aspartate4-semialdehyde ⇌ H+ + NADPH + 4-Phospho-L-aspartate  (cytosol)
   Genes: contig_4_189277_188270
   KEGG R02291; MetaNetX MNXR96039

3. Succinyl-CoA:acetyl-CoA C-acyltransferase, EC 2.3.1.9, 2.3.1.16
   CoA + 3-Oxoadipyl-CoA → Acetyl-CoA + Succinyl-CoA  (cytosol)
   Genes: contig_34_83769_82594
   KEGG R00829; MetaNetX MNXR94967

4. acetyl-CoA:propanoyl-CoA 2-C-acetyltransferase, EC 2.3.1.9, 2.3.1.16
   Acetyl-CoA + Propionyl-CoA ⇌ CoA + 2-Methylacetoacetyl-CoA  (cytosol)
   Genes: contig_34_83769_82594
   KEGG R00927; MetaNetX MNXR95195

5. butanoyl-CoA:acetyl-CoA C-butanoyltransferase, EC 2.3.1.9, 2.3.1.16
   Acetyl-CoA + Butyryl-CoA ⇌ CoA + 3-Oxohexanoyl-CoA  (cytosol)
   Genes: contig_34_83769_82594
   KEGG R01177; MetaNetX MNXR95196

6. (S)-Hydroxyhexanoyl-CoA:NAD+ oxidoreductase, EC 1.1.1.35
   NAD + (S)-Hydroxyhexanoyl-CoA ⇌ H+ + NADH + 3-Oxohexanoyl-CoA  (cytosol)
   Genes: contig_34_81391_80561
   KEGG R04748; MetaNetX MNXR100543

7. Octanoyl-CoA:acetyl-CoA C-acyltransferase, EC 2.3.1.9, 2.3.1.16
   Acetyl-CoA + Octanoyl-CoA ⇌ CoA + 3-Oxodecanoyl-CoA  (cytosol)
   Genes: contig_34_83769_82594
   KEGG R03778; MetaNetX MNXR95198

8. (S)-Hydroxydecanoyl-CoA:NAD+ oxidoreductase, EC 1.1.1.35
   NAD + (S)-Hydroxydecanoyl-CoA ⇌ H+ + NADH + 3-Oxodecanoyl-CoA  (cytosol)
   Genes: contig_34_81391_80561
   KEGG R04743; MetaNetX MNXR100545

9. myristoyl-CoA:acetylCoA C-myristoyltransferase, EC 2.3.1.9, 2.3.1.16
   Acetyl-CoA + Myristoyl-CoA ⇌ CoA + 3-Oxopalmitoyl-CoA  (cytosol)
   Genes: contig_34_83769_82594
   KEGG R03991; MetaNetX MNXR95203

10. (S)-3-Hydroxyhexadecanoyl-CoA:NAD+ oxidoreductase, EC 1.1.1.35
   NAD + (S)-3-Hydroxyhexadecanoyl-CoA ⇌ H+ + NADH + 3-Oxopalmitoyl-CoA  (cytosol)
   Genes: contig_34_81391_80561
   KEGG R04737; MetaNetX MNXR100548

11. Decanoyl-CoA:acetyl-CoA C-acyltransferase, EC 2.3.1.9, 2.3.1.16
   Acetyl-CoA + Decanoyl-CoA ⇌ CoA + 3-Oxododecanoyl-CoA  (cytosol)
   Genes: contig_34_83769_82594
   KEGG R04742; MetaNetX MNXR95200

12. (S)-3-Hydroxydodecanoyl-CoA:NAD+ oxidoreductase, EC 1.1.1.35
   NAD + (S)-3-Hydroxydodecanoyl-CoA ⇌ H+ + NADH + 3-Oxododecanoyl-CoA  (cytosol)
   Genes: contig_34_81391_80561
   KEGG R04741; MetaNetX MNXR100546

13. Hexanoyl-CoA:acetyl-CoA C-acyltransferase, EC 2.3.1.9, 2.3.1.16
   Acetyl-CoA + Hexanoyl-CoA ⇌ CoA + 3-Oxooctanoyl-CoA  (cytosol)
   Genes: contig_34_83769_82594
   KEGG R04747; MetaNetX MNXR109092

14. (S)-Hydroxyoctanoyl-CoA:NAD+ oxidoreductase, EC 1.1.1.35
   NAD + (S)-Hydroxyoctanoyl-CoA ⇌ H+ + NADH + 3-Oxooctanoyl-CoA  (cytosol)
   Genes: contig_34_81391_80561
   KEGG R04745; MetaNetX MNXR100544

15. rxn03796, EC 2.3.1.9, 2.3.1.16
   CoA + Benzoyl acetyl-CoA ⇌ H+ + Acetyl-CoA + Benzoyl-CoA  (cytosol)
   Genes: contig_34_83769_82594
   KEGG R05506; MetaNetX MNXR109642

16. Acyl-CoA:acetyl-CoA C-acyltransferase, EC 2.3.1.9, 2.3.1.16
   Acetyl-CoA + Acyl-CoA ⇌ CoA + 3-Oxoacyl-CoA  (cytosol)
   Genes: contig_34_83769_82594
   KEGG R00391; MetaNetX MNXR100928

17. (3S)-3-Hydroxyacyl-CoA:NAD+ oxidoreductase, EC 1.1.1.35
   NAD + (S)-3-Hydroxyacyl-CoA ⇌ H+ + NADH + 3-Oxoacyl-CoA  (cytosol)
   Genes: contig_34_81391_80561
   KEGG R01778; MetaNetX MNXR100551

18. Lauroyl-CoA:acetyl-CoA C-acyltransferase, EC 2.3.1.9, 2.3.1.16
   Acetyl-CoA + Lauroyl-CoA ⇌ CoA + 3-Oxotetradecanoyl-CoA  (cytosol)
   Genes: contig_34_83769_82594
   KEGG R03858; MetaNetX MNXR95201

19. (S)-3-Hydroxytetradecanoyl-CoA:NAD+ oxidoreductase, EC 1.1.1.35
   H+ + NADH + 3-Oxotetradecanoyl-CoA → NAD + (S)-3-Hydroxytetradecanoyl-CoA  (cytosol)
   Genes: contig_34_81391_80561
   KEGG R04739; MetaNetX MNXR100547

20. rxn07681, EC 2.3.1.9, 2.3.1.16
   Acetyl-CoA + OPC6-CoA ⇌ CoA + 3-Oxo-OPC8-CoA  (cytosol)
   Genes: contig_34_83769_82594
   KEGG R07891; MetaNetX MNXR111474

21. rxn07680, EC 1.1.1.35
   NAD + 3-Hydroxy-OPC8-CoA ⇌ H+ + NADH + 3-Oxo-OPC8-CoA  (cytosol)
   Genes: contig_34_81391_80561
   KEGG R07890; MetaNetX MNXR111473

22. rxn07685, EC 2.3.1.9, 2.3.1.16
   Acetyl-CoA + OPC4-CoA ⇌ CoA + 3-Oxo-OPC6-CoA  (cytosol)
   Genes: contig_34_83769_82594
   KEGG R07895; MetaNetX MNXR111478

23. rxn07684, EC 1.1.1.35
   NAD + 3-Hydroxy-OPC6-CoA ⇌ H+ + NADH + 3-Oxo-OPC6-CoA  (cytosol)
   Genes: contig_34_81391_80561
   KEGG R07894; MetaNetX MNXR111477

24. rxn07689, EC 2.3.1.9, 2.3.1.16
   Acetyl-CoA + (+)-7-Isojasmonic acid CoA ⇌ CoA + 3-Oxo-OPC4-CoA  (cytosol)
   Genes: contig_34_83769_82594
   KEGG R07899; MetaNetX MNXR111482

25. rxn07688, EC 1.1.1.35
   NAD + 3-Hydroxy-OPC4-CoA ⇌ H+ + NADH + 3-Oxo-OPC4-CoA  (cytosol)
   Genes: contig_34_81391_80561
   KEGG R07898; MetaNetX MNXR111481

26. rxn07727, EC 2.3.1.9, 2.3.1.16
   Acetyl-CoA + (4Z,7Z,10Z,13Z,16Z,19Z)-Docosahexaenoyl-CoA ⇌ CoA + (6Z,9Z,12Z,15Z,18Z,21Z)-3-Oxotetracosahexa-6,9,12,15,18,21-enoyl-CoA  (cytosol)
   Genes: contig_34_83769_82594
   KEGG R07937; MetaNetX MNXR111520

27. rxn07743, EC 2.3.1.9, 2.3.1.16
   Acetyl-CoA + (4Z,7Z,10Z,13Z,16Z)-Docosapentaenoyl-CoA ⇌ CoA + (6Z,9Z,12Z,15Z,18Z)-3-Oxotetracosapenta-6,9,12,15,18-enoyl-CoA  (cytosol)
   Genes: contig_34_83769_82594
   KEGG R07953; MetaNetX MNXR111536

28. 7-methyl-3-oxo-6-octenoyl-CoA:acetyl-CoA C-acyltransferase, EC 2.3.1.9, 2.3.1.16
   CoA + 7-Methyl-3-oxo-6-octenoyl-CoA ⇌ Acetyl-CoA + 5-Methylhex-4-enoyl-CoA  (cytosol)
   Genes: contig_34_83769_82594
   KEGG R08091; MetaNetX MNXR111670

29. 3-methylcrotonyl-CoA:acetyl-CoA C-acyltransferase, EC 2.3.1.9, 2.3.1.16
   CoA + 5-Methyl-3-oxo-4-hexenoyl-CoA ⇌ H+ + Acetyl-CoA + Dimethylacryloyl-CoA  (cytosol)
   Genes: contig_34_83769_82594
   KEGG R08095; MetaNetX MNXR111674

30. (S)-3-Hydroxybutanoyl-CoA:NAD+ oxidoreductase, EC 1.1.1.35
   NAD + (S)-3-Hydroxybutyryl-CoA ⇌ H+ + NADH + Acetoacetyl-CoA  (cytosol)
   Genes: contig_34_81391_80561
   KEGG R01975; MetaNetX MNXR100541

31. 3-Hydroxypropionyl-CoA hydro-lyase, EC 4.2.1.116
   3-Hydroxypropanoyl-CoA ⇌ H2O + Acrylyl-CoA  (cytosol)
   Genes: contig_34_82254_81502
   KEGG R03045; MetaNetX MNXR100691

32. 3alpha,7alpha,24-trihydroxy-5beta-cholestanoyl-CoA:NAD+ oxidoreductase, EC 1.1.1.35
   NAD + 3alpha,7alpha,24-Trihydroxy-5beta-cholestanoyl-CoA ⇌ H+ + NADH + 3alpha,7alpha-Dihydroxy-5beta-24-oxocholestanoyl-CoA  (cytosol)
   Genes: contig_34_81391_80561
   KEGG R04810; MetaNetX MNXR109134

33. acetyl-CoA C-acyltransferase, putative / 3-ketoacyl-CoA thiolase, putative, EC 2.3.1.9, 2.3.1.16
   CoA + 3alpha,7alpha-Dihydroxy-5beta-24-oxocholestanoyl-CoA → Propionyl-CoA + Chenodeoxyglycocholoyl-CoA  (cytosol)
   Genes: contig_34_83769_82594

34. 3alpha,7alpha,12alpha,24-tetrahydroxy-5beta-cholestanoyl-CoA:NAD+ oxidoreductase, EC 1.1.1.35
   NAD + 3alpha,7alpha,12alpha,24-Tetrahydroxy-5beta-cholestanoyl-CoA ⇌ H+ + NADH + 3alpha,7alpha,12alpha-Trihydroxy-5beta-24-oxocholestanoyl-CoA  (cytosol)
   Genes: contig_34_81391_80561
   KEGG R04812; MetaNetX MNXR109136

35. 3alpha,7alpha,12alpha,24-tetrahydroxy-5beta-cholestanoyl-CoA:NAD+ oxidoreductase, EC 1.1.1.35
   NAD + (24R,25R)-3alpha,7alpha,12alpha,24-Tetrahydroxy-5beta-cholestan-26- oyl-CoA ⇌ H+ + NADH + 3alpha,7alpha,12alpha-Trihydroxy-5beta-24-oxocholestanoyl-CoA  (cytosol)
   Genes: contig_34_81391_80561

36. (3S)-3-Hydroxyacyl-CoA:NAD+ oxidoreductase, EC 1.1.1.35
   NAD + (Hydroxymethylphenyl)succinyl-CoA ⇌ H+ + NADH + Benzoylsuccinyl-CoA  (cytosol)
   Genes: contig_34_81391_80561
   KEGG R05575; MetaNetX MNXR109693

37. (S)-3-hydroxyacyl-CoA:NAD+ oxidoreductase, EC 1.1.1.35
   H+ + NADH + 3-Oxoadipyl-CoA → NAD + (3S)-3-Hydroxyadipyl-CoA  (cytosol)
   Genes: contig_34_81391_80561
   KEGG R06941; MetaNetX MNXR100555

38. 3-hydroxy-5-methylhex-4-enoyl-CoA:NAD+ oxidoreductase, EC 1.1.1.35
   NAD + 3-Hydroxy-5-methylhex-4-enoyl-CoA ⇌ H+ + NADH + 5-Methyl-3-oxo-4-hexenoyl-CoA  (cytosol)
   Genes: contig_34_81391_80561
   KEGG R08094; MetaNetX MNXR111673

39. 3-hydroxyacyl-CoA dehydrogenase (3-oxooctadecanoyl-CoA), EC 1.1.1.35
   NAD + (S)-3-Hydroxyoctadecanoyl-CoA → H+ + NADH + 3-Oxostearoyl-CoA  (cytosol)
   Genes: contig_34_81391_80561

40. 3-ketoacyl-CoA thiolase, EC 2.3.1.9, 2.3.1.16
   CoA + 3-Oxostearoyl-CoA → H+ + Acetyl-CoA + Palmitoyl-CoA  (cytosol)
   Genes: contig_34_83769_82594

41. 3-Hydroxy-2-methylpropanoate:NAD+ oxidoreductase, EC 1.1.1.35
   NAD + (2R)-3-hydroxy-2-methylpropanoate ⇌ H+ + NADH + (2S)-2-methyl-3-oxopropanoate  (cytosol)
   Genes: contig_34_81391_80561

Genes: contig_34_49847_48648, contig_34_83769_82594, contig_34_81391_80561, contig_4_189277_188270, contig_34_82254_81502